Pathway: Metabolic pathways - Pyrenophora tritici-repentis (part 7 of 10)
KEGG pathway ptrr01100
Organism: Pyrenophora tritici-repentis (Eukaryotes > Fungi > Ascomycetes > Dothideomycetes)
Genes are placed on KEGG's reference pathway by orthology. The organism may not use every step.

[Further reactions]
* Mercaptopyruvate <=> L-Cysteine. L-Cysteine + 2-Oxoglutarate <=> Mercaptopyruvate + Glutamate (R00896, EC 2.6.1.1). Catalysed by aspartate aminotransferase, cytoplasmic: PtrM4_066750; aspartate aminotransferase, mitochondrial: PtrM4_101910.
* Phosphoenolpyruvate <=> Pyruvate. Nucleoside triphosphate + Pyruvate <=> NDP + Phosphoenolpyruvate (R02320, EC 2.7.1.40). Catalysed by pyruvate kinase: PtrM4_039250.
* Oxaloacetate <=> L-Aspartate. L-Aspartate + H2O + Oxygen <=> Oxaloacetate + Ammonia + Hydrogen peroxide (R00357, EC 1.4.3.2). Catalysed by L-amino-acid oxidase: PtrM4_052780.
* Glyoxylate <=> Glycolate. Glycolate + NAD+ <=> Glyoxylate + NADH + H+ (R00717, EC 1.1.1.26). Catalysed by glyoxylate reductase: PtrM4_026730.
* 2-Oxoglutarate <=> Succinyl-CoA. 2-Oxoglutarate + CoA + NAD+ <=> Succinyl-CoA + CO2 + NADH + H+ (R08549, EC 1.2.1.105). Catalysed by 2-oxoglutarate dehydrogenase E1 component: PtrM4_018800; dihydrolipoyl dehydrogenase: PtrM4_022690; 2-oxoglutarate dehydrogenase E2 component (dihydrolipoamide succinyltransferase): PtrM4_069090.
* trans,trans-Farnesyl diphosphate <=> Squalene. 2 trans,trans-Farnesyl diphosphate + NADPH + H+ <=> Squalene + 2 Diphosphate + NADP+ (R06223, EC 2.5.1.21). Catalysed by farnesyl-diphosphate farnesyltransferase: PtrM4_038900.
* Lanosterol <=> 4,4-Dimethyl-5alpha-cholesta-8,14,24-trien-3beta-ol. Lanosterol + 6 Reduced ferredoxin + 6 H+ + 3 Oxygen <=> 4,4-Dimethyl-5alpha-cholesta-8,14,24-trien-3beta-ol + Formate + 6 Oxidized ferredoxin + 4 H2O (R12323, EC 1.14.15.36). Catalysed by sterol 14alpha-demethylase: PtrM4_031460, PtrM4_126540.
* Zymosterol <=> 5alpha-Cholesta-7,24-dien-3beta-ol (R04804, EC 5.3.3.5). Catalysed by cholestenol Delta-isomerase: PtrM4_080790.
* Succinate semialdehyde <=> 2,4-Dihydroxyhept-2-enedioate. Succinate semialdehyde + Pyruvate <=> 2,4-Dihydroxyhept-2-enedioate (R01647, EC 4.1.2.52). Catalysed by 4-hydroxy-2-oxoheptanedioate aldolase: PtrM4_009020 (6340009).
* 2-Methylpropanoyl-CoA <=> 2-Methylprop-2-enoyl-CoA. 2-Methylpropanoyl-CoA + Acceptor <=> 2-Methylprop-2-enoyl-CoA + Reduced acceptor (R02661, EC 1.3.8.5, 1.3.8.7). Catalysed by acyl-CoA dehydrogenase: PtrM4_009420, PtrM4_094160, PtrM4_076070; short-chain 2-methylacyl-CoA dehydrogenase: PtrM4_118000.
* 2-Methylprop-2-enoyl-CoA <=> (S)-3-Hydroxyisobutyryl-CoA. 2-Methylprop-2-enoyl-CoA + H2O <=> (S)-3-Hydroxyisobutyryl-CoA (R04224, EC 4.2.1.17). Catalysed by enoyl-CoA hydratase: PtrM4_067470, PtrM4_146910.
* (S)-3-Hydroxyisobutyryl-CoA <=> (S)-3-Hydroxyisobutyrate. (S)-3-Hydroxyisobutyryl-CoA + H2O <=> CoA + (S)-3-Hydroxyisobutyrate (R05064, EC 3.1.2.4). Catalysed by 3-hydroxyisobutyryl-CoA hydrolase: PtrM4_104710.
* (S)-3-Hydroxyisobutyrate <=> (S)-Methylmalonate semialdehyde. (S)-3-Hydroxyisobutyrate + NAD+ <=> (S)-Methylmalonate semialdehyde + NADH + H+ (R05066, EC 1.1.1.31). Catalysed by 3-hydroxyisobutyrate dehydrogenase: PtrM4_041690 (6345485); 3-hydroxyisobutyrate/3-hydroxypropionate dehydrogenase: PtrM4_062700, PtrM4_062740, PtrM4_139980, PtrM4_032930.
* (S)-Methylmalonate semialdehyde <=> Propanoyl-CoA. (S)-Methylmalonate semialdehyde + CoA + NAD+ <=> Propanoyl-CoA + CO2 + NADH + H+ (R00935, EC 1.2.1.27). Catalysed by malonate-semialdehyde dehydrogenase (acetylating) / methylmalonate-semialdehyde dehydrogenase: PtrM4_136430.
* (S)-Methylmalonate semialdehyde <=> Methylmalonate. (S)-Methylmalonate semialdehyde + NAD+ + H2O <=> Methylmalonate + NADH + H+ (R03869, EC 1.2.1.3). Catalysed by aldehyde dehydrogenase (NAD+): PtrM4_013040, PtrM4_065050, PtrM4_097130, PtrM4_092270, PtrM4_042680, PtrM4_076110, PtrM4_113320.
* (S)-Methylmalonate semialdehyde <=> L-3-Aminoisobutanoate. L-3-Aminoisobutanoate + 2-Oxoglutarate <=> (S)-Methylmalonate semialdehyde + L-Glutamate (R04188, EC 2.6.1.22). Catalysed by 4-aminobutyrate aminotransferase / (S)-3-amino-2-methylpropionate transaminase: PtrM4_093230.
* 2-Methylpropanoyl-CoA <=> [Dihydrolipoyllysine-residue (2-methylpropanoyl)transferase] S-(2-methylpropanoyl)dihydrolipoyllysine. 2-Methylpropanoyl-CoA + Enzyme N6-(dihydrolipoyl)lysine <=> CoA + [Dihydrolipoyllysine-residue (2-methylpropanoyl)transferase] S-(2-methylpropanoyl)dihydrolipoyllysine (R02662, EC 2.3.1.168). Catalysed by 2-oxoisovalerate dehydrogenase E2 component (dihydrolipoyl transacylase): PtrM4_012080.
* (9Z,12Z,15Z)-Octadecatrienoic acid <=> Phosphatidylcholine. Phosphatidylcholine + H2O <=> 1-Acyl-sn-glycero-3-phosphocholine + (9Z,12Z,15Z)-Octadecatrienoic acid (R07859, EC 3.1.1.4). Catalysed by TAG lipase / steryl ester hydrolase / phospholipase A2 / LPA acyltransferase: PtrM4_038440; cytosolic phospholipase A2: PtrM4_122530 (6343446).
* Phosphatidylcholine <=> Phosphatidate. Phosphatidylcholine + H2O <=> Phosphatidate + Choline (R01310, EC 3.1.4.4). Catalysed by phospholipase D1/2: PtrM4_060950 (6340771), PtrM4_119270 (6343183), PtrM4_084840 (6348237).
* Phenylpyruvate <=> 2-Hydroxyphenylacetate. Phenylpyruvate + Oxygen <=> 2-Hydroxyphenylacetate + CO2 (R01372, EC 1.13.11.27). Catalysed by 4-hydroxyphenylpyruvate dioxygenase: PtrM4_092420.
* L-Phenylalanine <=> Phenylpyruvate. L-Phenylalanine + H2O + Oxygen <=> Phenylpyruvate + Ammonia + Hydrogen peroxide (R00689, EC 1.4.3.2). Catalysed by L-amino-acid oxidase: PtrM4_052780.
* 2-Phenylacetamide <=> Phenylacetic acid. 2-Phenylacetamide + H2O <=> Phenylacetic acid + Ammonia (R02540, EC 3.5.1.4). Catalysed by amidase: PtrM4_017490 (6338357), PtrM4_059610 (6340663), PtrM4_093860 (6342157), PtrM4_114460 (6342774), PtrM4_052040 (6344929), PtrM4_053460 (6345055), PtrM4_139670 (6345976), PtrM4_129630 (6347966), PtrM4_129710 (6347975), PtrM4_079180 (6348821), PtrM4_131110 (6349153).
* 3-Fumarylpyruvate <=> Fumarate + Pyruvate. 3-Fumarylpyruvate + H2O <=> Fumarate + Pyruvate (R01085, EC 3.7.1.5). Catalysed by acylpyruvate hydrolase: PtrM4_141400 (6345824).
* Phenylacetic acid <=> 2-Hydroxyphenylacetate. Phenylacetic acid + [Reduced NADPH---hemoprotein reductase] + Oxygen <=> 2-Hydroxyphenylacetate + [Oxidized NADPH---hemoprotein reductase] + H2O (R05487, EC 1.14.14.54). Catalysed by phenylacetate 2-hydroxylase: PtrM4_008000 (6339652), PtrM4_012430 (6340299).
* L-Phenylalanine <=> 2-Phenylacetamide. L-Phenylalanine + Oxygen <=> 2-Phenylacetamide + CO2 (R00698, EC 1.11.1.21). Catalysed by catalase-peroxidase: PtrM4_125500 (6347633).
* L-Phenylalanine <=> Phenethylamine. L-Phenylalanine <=> Phenethylamine + CO2 (R00699, EC 4.1.1.28). Catalysed by aromatic-L-amino-acid/L-tryptophan decarboxylase: PtrM4_084710.
* L-Tyrosine + 3,4-Dihydroxy-L-phenylalanine <=> Dopaquinone. 3,4-Dihydroxy-L-phenylalanine + L-Tyrosine + Oxygen <=> Dopaquinone + 3,4-Dihydroxy-L-phenylalanine + H2O (R02078, EC 1.14.18.1). Catalysed by tyrosinase: PtrM4_021610, PtrM4_018500, PtrM4_021070, PtrM4_058880, PtrM4_058520, PtrM4_069970, PtrM4_117720, PtrM4_136270, PtrM4_033720, PtrM4_124720, PtrM4_130770, PtrM4_124910, PtrM4_152690.
* Mandelonitrile <=> Prunasin. Prunasin + H2O <=> Mandelonitrile + D-Glucose (R02558, EC 3.2.1.21). Catalysed by beta-glucosidase: PtrM4_113900 (6342714); beta-glucosidase: PtrM4_005080 (6340436), PtrM4_064970 (6341131), PtrM4_111340 (6343594), PtrM4_106380 (6344041), PtrM4_043500 (6345314), PtrM4_140390 (6345915), PtrM4_126330 (6347704), PtrM4_076310 (6348603), PtrM4_071770 (6349537); beta-glucosidase: PtrM4_127930 (90957388).
* Prunasin <=> Amygdalin. Prunasin + D-Glucose <=> Amygdalin + H2O (R02985, EC 3.2.1.21). Catalysed by beta-glucosidase: PtrM4_113900; beta-glucosidase: PtrM4_005080, PtrM4_064970, PtrM4_111340, PtrM4_106380, PtrM4_043500, PtrM4_140390, PtrM4_126330, PtrM4_076310, PtrM4_071770; beta-glucosidase: PtrM4_127930.
* Caffeate <=> Caffeoyl-CoA. ATP + Caffeate + CoA <=> AMP + Diphosphate + Caffeoyl-CoA (R01943, EC 6.2.1.12). Catalysed by 4-coumarate--CoA ligase: PtrM4_025390, PtrM4_031980, PtrM4_085860, PtrM4_076140.
* Isoquercitrin <=> Rutin. Rutin + H2O <=> Isoquercitrin + beta-L-Rhamnose (R13063, EC 3.2.1.40). Catalysed by alpha-L-rhamnosidase: PtrM4_074410 (6348451), PtrM4_074720 (6350463).
* Quercetin <=> Isoquercitrin. Isoquercitrin + H2O <=> Quercetin + beta-D-Glucose (R13065, EC 3.2.1.21). Catalysed by beta-glucosidase: PtrM4_005080, PtrM4_064970, PtrM4_111340, PtrM4_106380, PtrM4_043500, PtrM4_140390, PtrM4_126330, PtrM4_076310, PtrM4_071770; beta-glucosidase: PtrM4_127930.
* Ferulate <=> Feruloyl-CoA. ATP + Ferulate + CoA <=> AMP + Diphosphate + Feruloyl-CoA (R02194, EC 6.2.1.12). Catalysed by 4-coumarate--CoA ligase: PtrM4_025390, PtrM4_031980, PtrM4_085860, PtrM4_076140.
* Sinapate <=> Sinapoyl-CoA. ATP + Sinapate + CoA <=> AMP + Diphosphate + Sinapoyl-CoA (R02221, EC 6.2.1.12). Catalysed by 4-coumarate--CoA ligase: PtrM4_025390, PtrM4_031980, PtrM4_085860, PtrM4_076140.
* 5-Hydroxyferulic acid <=> 5-Hydroxyferuloyl-CoA. 5-Hydroxyferulic acid + CoA + ATP <=> 5-Hydroxyferuloyl-CoA + AMP + Diphosphate (R06583, EC 6.2.1.12). Catalysed by 4-coumarate--CoA ligase: PtrM4_025390, PtrM4_031980, PtrM4_085860, PtrM4_076140.
* 4-Coumaryl alcohol <=> p-Hydroxyphenyl lignin (R04007, EC 1.11.1.21, 1.11.1.7). Catalysed by peroxidase: PtrM4_003570 (6340453); catalase-peroxidase: PtrM4_125500.
* Coniferyl alcohol <=> Guaiacyl lignin (R02596, EC 1.11.1.21, 1.11.1.7). Catalysed by peroxidase: PtrM4_003570; catalase-peroxidase: PtrM4_125500.
* Sinapyl alcohol <=> Syringyl lignin (R03919, EC 1.11.1.21, 1.11.1.7). Catalysed by peroxidase: PtrM4_003570; catalase-peroxidase: PtrM4_125500.
* D-Ribulose 5-phosphate <=> D-Ribulose. ATP + D-Ribulose <=> ADP + D-Ribulose 5-phosphate (R01526, EC 2.7.1.47). Catalysed by D-ribulokinase: PtrM4_147700 (6346744).
* GMP <=> GDP. GDP + H2O <=> GMP + Orthophosphate (R00328, EC 3.6.1.5). Catalysed by Golgi apyrase: PtrM4_035360.
* GDP <=> GTP. GTP + H2O <=> GDP + Orthophosphate (R00335, EC 3.6.1.5). Catalysed by Golgi apyrase: PtrM4_035360.
* Guanosine 3'-diphosphate 5'-triphosphate <=> Guanosine 3',5'-bis(diphosphate). Guanosine 3'-diphosphate 5'-triphosphate + H2O <=> Guanosine 3',5'-bis(diphosphate) + Orthophosphate (R03409, EC 3.6.1.11). Catalysed by exopolyphosphatase: PtrM4_137300 (6346189), PtrM4_133870 (6349389).
* GDP <=> GTP. GTP + Pyruvate <=> GDP + Phosphoenolpyruvate (R00430, EC 2.7.1.40). Catalysed by pyruvate kinase: PtrM4_039250.
* GTP <=> 3',5'-Cyclic GMP. GTP <=> 3',5'-Cyclic GMP + Diphosphate (R00434, EC 4.6.1.1). Catalysed by adenylate cyclase: PtrM4_030450 (6349978).
* Xanthosine 5'-phosphate <=> Xanthosine. Xanthosine 5'-phosphate + H2O <=> Xanthosine + Orthophosphate (R02719, EC 3.1.3.5). Catalysed by 5'/3'-nucleotidase: PtrM4_035750.
* Xanthosine <=> Xanthine. Xanthosine + Orthophosphate <=> Xanthine + alpha-D-Ribose 1-phosphate (R02297, EC 2.4.2.1). Catalysed by purine-nucleoside phosphorylase: PtrM4_016910.
* 1,7-Dimethylxanthine <=> 1,7-Dimethyluric acid. 1,7-Dimethylxanthine + Oxygen + H2O <=> 1,7-Dimethyluric acid + Hydrogen peroxide (R07977, EC 1.17.3.2). Catalysed by xanthine dehydrogenase/oxidase: PtrM4_102390, PtrM4_139770.
* dGTP <=> dGMP. dGTP + H2O <=> dGMP + Diphosphate (R01855, EC 3.6.1.-). Catalysed by XTP/dITP diphosphohydrolase: PtrM4_013780 (6338826).
* Deoxyguanosine <=> dGMP. dGMP + H2O <=> Deoxyguanosine + Orthophosphate (R01968, EC 3.1.3.5, 3.1.3.89). Catalysed by 5'/3'-nucleotidase: PtrM4_035750; 5'-deoxynucleotidase: PtrM4_072350 (6349485).
* Deoxyguanosine <=> Guanine. Deoxyguanosine + Orthophosphate <=> Guanine + 2-Deoxy-D-ribose 1-phosphate (R01969, EC 2.4.2.1). Catalysed by purine-nucleoside phosphorylase: PtrM4_016910.
* Dihydrofolate <=> Folate. Dihydrofolate + NAD+ <=> Folate + NADH + H+ (R02235, EC 1.5.1.3). Catalysed by dihydrofolate reductase: PtrM4_125440.
* Folate <=> Tetrahydrofolate. Tetrahydrofolate + 2 NAD+ <=> Folate + 2 NADH + 2 H+ (R00937, EC 1.5.1.3). Catalysed by dihydrofolate reductase: PtrM4_125440.
* Tetrahydrofolate <=> 10-Formyltetrahydrofolate. 10-Formyltetrahydrofolate + H2O <=> Formate + Tetrahydrofolate (R00944, EC 3.5.1.10). Catalysed by formyltetrahydrofolate deformylase: PtrM4_006000 (6338244).
* 5,10-Methylenetetrahydrofolate <=> 5-Methyltetrahydrofolate. 5-Methyltetrahydrofolate + NADP+ <=> 5,10-Methylenetetrahydrofolate + NADPH + H+ (R01224, EC 1.5.1.53). Catalysed by methylenetetrahydrofolate reductase (NADPH): PtrM4_127600 (6347814), PtrM4_070860 (6349625).
* Folinic acid <=> 5,10-Methenyltetrahydrofolate. ATP + Folinic acid + H+ <=> ADP + Orthophosphate + 5,10-Methenyltetrahydrofolate (R02301, EC 6.3.3.2). Catalysed by 5-formyltetrahydrofolate cyclo-ligase: PtrM4_045280 (6345157), PtrM4_071140 (6349596).
* Tetrahydrofolate <=> 10-Formyltetrahydrofolate. L-Methionyl-tRNA + 10-Formyltetrahydrofolate <=> Tetrahydrofolate + N-Formylmethionyl-tRNA (R03940, EC 2.1.2.9). Catalysed by methionyl-tRNA formyltransferase: PtrM4_091550 (6342339).
* Folate <=> Tetrahydrofolate. Tetrahydrofolate + 2 NADP+ <=> Folate + 2 NADPH + 2 H+ (R00940, EC 1.5.1.3). Catalysed by dihydrofolate reductase: PtrM4_125440.
* Dihydrofolate <=> Folate. Dihydrofolate + NADP+ <=> Folate + NADPH + H+ (R02236, EC 1.5.1.3). Catalysed by dihydrofolate reductase: PtrM4_125440.
* L-Methionine <=> 4-Methylthio-2-oxobutanoic acid. L-Methionine + H2O + Oxygen <=> 4-Methylthio-2-oxobutanoic acid + Ammonia + Hydrogen peroxide (R00648, EC 1.4.3.2). Catalysed by L-amino-acid oxidase: PtrM4_052780.
* Thiosulfate <=> Sulfite. Thiosulfate + Cyanide ion <=> Sulfite + Thiocyanate (R01931, EC 2.8.1.1). Catalysed by thiosulfate/3-mercaptopyruvate sulfurtransferase: PtrM4_039700.
* Sulfate <=> Adenylyl sulfate. ADP + Sulfate <=> Orthophosphate + Adenylyl sulfate (R00530, EC 2.7.7.5). Catalysed by sulfate adenylyltransferase (ADP) / ATP adenylyltransferase: PtrM4_041260 (6345526).
* Adenylyl sulfate <=> P1,P4-Bis(5'-adenosyl)tetraphosphate. Adenylyl sulfate + ATP <=> Sulfate + P1,P4-Bis(5'-adenosyl)tetraphosphate (R01618, EC 2.7.7.53). Catalysed by sulfate adenylyltransferase (ADP) / ATP adenylyltransferase: PtrM4_041260.
* ADP <=> AMP. ADP + H2O <=> AMP + Orthophosphate (R00122, EC 3.6.1.5). Catalysed by Golgi apyrase: PtrM4_035360.
* AMP <=> Adenosine. ATP + Adenosine <=> ADP + AMP (R00185, EC 2.7.1.20). Catalysed by adenosine kinase: PtrM4_076860 (6348648).
* Adenosine <=> Adenine. Adenosine + Orthophosphate <=> Adenine + alpha-D-Ribose 1-phosphate (R01561, EC 2.4.2.1). Catalysed by purine-nucleoside phosphorylase: PtrM4_016910.
* AMP <=> Adenine. AMP + Diphosphate <=> Adenine + 5-Phospho-alpha-D-ribose 1-diphosphate (R00190, EC 2.4.2.7). Catalysed by adenine phosphoribosyltransferase: PtrM4_080960 (6348977).
* P1,P4-Bis(5'-adenosyl)tetraphosphate <=> ADP. ADP + ATP <=> Orthophosphate + P1,P4-Bis(5'-adenosyl)tetraphosphate (R00126, EC 2.7.7.53). Catalysed by sulfate adenylyltransferase (ADP) / ATP adenylyltransferase: PtrM4_041260.
* ATP <=> 3',5'-Cyclic AMP. ATP <=> 3',5'-Cyclic AMP + Diphosphate (R00089, EC 4.6.1.1). Catalysed by adenylate cyclase: PtrM4_030450.
* dATP <=> dADP. dATP + Pyruvate <=> dADP + Phosphoenolpyruvate (R01138, EC 2.7.1.40). Catalysed by pyruvate kinase: PtrM4_039250.
* dADP <=> dAMP. ATP + dAMP <=> ADP + dADP (R01547, EC 2.7.4.3). Catalysed by adenylate kinase: PtrM4_092910, PtrM4_126440; adenylate kinase: PtrM4_013790.
* dAMP <=> Deoxyadenosine. dAMP + H2O <=> Deoxyadenosine + Orthophosphate (R02088, EC 3.1.3.5, 3.1.3.89). Catalysed by 5'/3'-nucleotidase: PtrM4_035750; 5'-deoxynucleotidase: PtrM4_072350.
* Deoxyadenosine <=> Deoxyinosine. Deoxyadenosine + H2O <=> Deoxyinosine + Ammonia (R02556, EC 3.5.4.4). Catalysed by adenosine deaminase: PtrM4_116450; adenosine deaminase CECR1: PtrM4_113970, PtrM4_103870.
* Deoxyadenosine <=> Adenine. Deoxyadenosine + Orthophosphate <=> Adenine + 2-Deoxy-D-ribose 1-phosphate (R02557, EC 2.4.2.1). Catalysed by purine-nucleoside phosphorylase: PtrM4_016910.
* Sulfite <=> Sulfate. Sulfite + Oxygen + H2O <=> Sulfate + Hydrogen peroxide (R00533, EC 1.8.3.1). Catalysed by sulfite oxidase: PtrM4_052690 (6344988), PtrM4_128050 (6347853).
* Hydrogen sulfide <=> S-Sulfanylglutathione. Hydrogen sulfide + Glutathione + Quinone <=> S-Sulfanylglutathione + Hydroquinone (R11929, EC 1.8.5.8). Catalysed by eukaryotic sulfide quinone oxidoreductase: PtrM4_087950 (6342680), PtrM4_029880 (6349918).
* L-Methionine <=> L-Methionine S-oxide. L-Methionine + Thioredoxin disulfide + H2O <=> L-Methionine S-oxide + Thioredoxin (R02025, EC 1.8.4.14). Catalysed by L-methionine (R)-S-oxide reductase: PtrM4_085040 (6348221).
* 1-(5'-Phosphoribosyl)-5-amino-4-imidazolecarboxamide <=> 5-Amino-4-imidazolecarboxyamide. 1-(5'-Phosphoribosyl)-5-amino-4-imidazolecarboxamide + Diphosphate <=> 5-Amino-4-imidazolecarboxyamide + 5-Phospho-alpha-D-ribose 1-diphosphate (R04378, EC 2.4.2.7). Catalysed by adenine phosphoribosyltransferase: PtrM4_080960.
* Hypoxanthine <=> Adenine. Adenine + H2O <=> Hypoxanthine + Ammonia (R01244, EC 3.5.4.2). Catalysed by adenine deaminase: PtrM4_032560 (6347081).
* Hypoxanthine <=> Deoxyinosine. Deoxyinosine + Orthophosphate <=> Hypoxanthine + 2-Deoxy-D-ribose 1-phosphate (R02748, EC 2.4.2.1). Catalysed by purine-nucleoside phosphorylase: PtrM4_016910.
* 3-Methyl-2-oxobutanoic acid <=> [Dihydrolipoyllysine-residue (2-methylpropanoyl)transferase] S-(2-methylpropanoyl)dihydrolipoyllysine. 3-Methyl-2-oxobutanoic acid + Enzyme N6-(lipoyl)lysine <=> [Dihydrolipoyllysine-residue (2-methylpropanoyl)transferase] S-(2-methylpropanoyl)dihydrolipoyllysine + CO2 (R01701, EC 1.2.4.4). Catalysed by 2-oxoisovalerate dehydrogenase E1 component subunit alpha: PtrM4_020020; 2-oxoisovalerate dehydrogenase E1 component subunit beta: PtrM4_050440.
* 2-Oxobutanoate <=> 2-(alpha-Hydroxypropyl)thiamine diphosphate. 2-Oxobutanoate + Thiamin diphosphate <=> 2-(alpha-Hydroxypropyl)thiamine diphosphate + CO2 (R10996, EC 1.2.4.4). Catalysed by 2-oxoisovalerate dehydrogenase E1 component subunit alpha: PtrM4_020020; 2-oxoisovalerate dehydrogenase E1 component subunit beta: PtrM4_050440.
* 2-(alpha-Hydroxypropyl)thiamine diphosphate <=> Enzyme N6-(S-propyldihydrolipoyl)lysine. 2-(alpha-Hydroxypropyl)thiamine diphosphate + Enzyme N6-(lipoyl)lysine <=> Enzyme N6-(S-propyldihydrolipoyl)lysine + Thiamin diphosphate (R10997, EC 1.2.4.4). Catalysed by 2-oxoisovalerate dehydrogenase E1 component subunit alpha: PtrM4_020020; 2-oxoisovalerate dehydrogenase E1 component subunit beta: PtrM4_050440.
* (S)-3-Methyl-2-oxopentanoic acid <=> [Dihydrolipoyllysine-residue (2-methylpropanoyl)transferase] S-(2-methylbutanoyl)dihydrolipoyllysine. (S)-3-Methyl-2-oxopentanoic acid + Enzyme N6-(lipoyl)lysine <=> [Dihydrolipoyllysine-residue (2-methylpropanoyl)transferase] S-(2-methylbutanoyl)dihydrolipoyllysine + CO2 (R04225, EC 1.2.4.4). Catalysed by 2-oxoisovalerate dehydrogenase E1 component subunit alpha: PtrM4_020020; 2-oxoisovalerate dehydrogenase E1 component subunit beta: PtrM4_050440.
* (S)-2-Methylbutanoyl-CoA <=> [Dihydrolipoyllysine-residue (2-methylpropanoyl)transferase] S-(2-methylbutanoyl)dihydrolipoyllysine. (S)-2-Methylbutanoyl-CoA + Enzyme N6-(dihydrolipoyl)lysine <=> CoA + [Dihydrolipoyllysine-residue (2-methylpropanoyl)transferase] S-(2-methylbutanoyl)dihydrolipoyllysine (R03174, EC 2.3.1.168). Catalysed by 2-oxoisovalerate dehydrogenase E2 component (dihydrolipoyl transacylase): PtrM4_012080.
* D-Fructose <=> D-Fructose 6-phosphate. ATP + D-Fructose <=> ADP + D-Fructose 6-phosphate (R00760, EC 2.7.1.1). Catalysed by hexokinase: PtrM4_110660, PtrM4_047360, PtrM4_151150, PtrM4_001450.
* D-Fructose <=> D-Fructose 1-phosphate. ATP + D-Fructose <=> ADP + D-Fructose 1-phosphate (R00866, EC 2.7.1.3). Catalysed by ketohexokinase: PtrM4_042200 (6345436).
* D-Fructose 1-phosphate <=> Glycerone phosphate. D-Fructose 1-phosphate <=> Glycerone phosphate + D-Glyceraldehyde (R02568, EC 4.1.2.13). Catalysed by fructose-bisphosphate aldolase, class II: PtrM4_050500, PtrM4_044790, PtrM4_149260.
* alpha-D-Glucose <=> beta-D-Glucose (R01602, EC 5.1.3.3). Catalysed by aldose 1-epimerase: PtrM4_018910, PtrM4_048670, PtrM4_148530.
* beta-D-Glucose <=> beta-D-Glucose 6-phosphate. ATP + beta-D-Glucose <=> ADP + beta-D-Glucose 6-phosphate (R01600, EC 2.7.1.1). Catalysed by hexokinase: PtrM4_110660, PtrM4_047360, PtrM4_151150, PtrM4_001450.
* alpha-D-Glucose <=> Dextrin. Dextrin + H2O <=> D-Glucose + Dextrin (R01791, EC 3.2.1.10, 3.2.1.3). Catalysed by glucoamylase: PtrM4_033390 (6347152); oligo-1,6-glucosidase: PtrM4_031530 (6346985).
* CTP <=> CMP. CTP + H2O <=> CMP + Diphosphate (R00515, EC 3.6.1.-). Catalysed by nucleoside triphosphate pyrophosphatase: PtrM4_117800 (6343065).
* CMP <=> Cytidine. CMP + H2O <=> Cytidine + Orthophosphate (R00511, EC 3.1.3.5). Catalysed by 5'/3'-nucleotidase: PtrM4_035750.
* Cytidine <=> Uridine. Cytidine + H2O <=> Uridine + Ammonia (R01878, EC 3.5.4.5). Catalysed by cytidine deaminase: PtrM4_139830 (6345966).
* Uridine <=> Uracil. Uridine + H2O <=> Uracil + D-Ribose (R01080, EC 3.2.2.3). Catalysed by uridine nucleosidase: PtrM4_003430 (6340422).
* Malonate <=> Malonyl-CoA. ATP + Malonate + CoA <=> AMP + Diphosphate + Malonyl-CoA (R12300, EC 6.2.1.76, 6.2.1.-). Catalysed by malonyl-CoA/methylmalonyl-CoA synthetase: PtrM4_043330.
* CMP <=> Cytidine. ATP + Cytidine <=> ADP + CMP (R00513, EC 2.7.1.48). Catalysed by uridine kinase: PtrM4_034210 (6347235).
* CMP <=> Cytidine. UTP + Cytidine <=> UDP + CMP (R00516). Catalysed by uridine kinase: PtrM4_034210.
* CMP <=> Cytidine. GTP + Cytidine <=> GDP + CMP (R00517, EC 2.7.1.48). Catalysed by uridine kinase: PtrM4_034210.
* CMP <=> Cytidine. dATP + Cytidine <=> dADP + CMP (R01548). Catalysed by uridine kinase: PtrM4_034210.
* CMP <=> Cytidine. dGTP + Cytidine <=> dGDP + CMP (R02091). Catalysed by uridine kinase: PtrM4_034210.
* CMP <=> Cytidine. dCTP + Cytidine <=> dCDP + CMP (R02371). Catalysed by uridine kinase: PtrM4_034210.
* CMP <=> Cytidine. dUTP + Cytidine <=> dUDP + CMP (R02372). Catalysed by uridine kinase: PtrM4_034210.
* CTP <=> CDP. CTP + H2O <=> CDP + Orthophosphate (R00569, EC 3.6.1.5). Catalysed by Golgi apyrase: PtrM4_035360.
* CDP <=> CMP. ATP + CMP <=> ADP + CDP (R00512, EC 2.7.4.14). Catalysed by UMP-CMP kinase: PtrM4_031790.
* CDP <=> CMP. CDP + H2O <=> CMP + Orthophosphate (R00514, EC 3.6.1.5). Catalysed by Golgi apyrase: PtrM4_035360.
* UTP <=> UDP. UTP + H2O <=> UDP + Orthophosphate (R00159, EC 3.6.1.5). Catalysed by Golgi apyrase: PtrM4_035360.
* dUDP <=> dUMP. ATP + dUMP <=> ADP + dUDP (R02098, EC 2.7.4.9). Catalysed by dTMP kinase: PtrM4_133460.
* dUMP <=> dCMP. dCMP + H2O <=> dUMP + Ammonia (R01663, EC 3.5.4.12). Catalysed by dCMP deaminase: PtrM4_028320 (6339670).
* L-Lysine <=> (3S)-3,6-Diaminohexanoate (R00461, EC 5.4.3.2). Catalysed by lysine 2,3-aminomutase: PtrM4_101820 (6344348).
* D-Proline <=> 1-Pyrroline-2-carboxylate. D-Proline + Oxygen <=> 1-Pyrroline-2-carboxylate + Hydrogen peroxide (R02894, EC 1.4.3.3). Catalysed by D-amino-acid oxidase: PtrM4_028160, PtrM4_115470.
* Cadaverine <=> 5-Aminopentanal. Cadaverine + H2O + Oxygen <=> 5-Aminopentanal + Ammonia + Hydrogen peroxide (R06740, EC 1.4.3.21). Catalysed by primary-amine oxidase: PtrM4_017210 (6338717), PtrM4_026050 (6339102), PtrM4_063520 (6340993), PtrM4_016670 (90954096).
* (S)-2,3,4,5-Tetrahydropyridine-2-carboxylate <=> L-Pipecolate. L-Pipecolate + Oxygen <=> (S)-2,3,4,5-Tetrahydropyridine-2-carboxylate + Hydrogen peroxide (R02204, EC 1.5.3.7). Catalysed by sarcosine oxidase / L-pipecolate oxidase: PtrM4_048300, PtrM4_148030, PtrM4_147990.
* L-Serine <=> Dehydroalanine. L-Serine <=> Dehydroalanine + H2O (R00590, EC 4.3.1.17). Catalysed by L-serine/L-threonine ammonia-lyase: PtrM4_032250.
* L-Serine <=> L-Cysteine. L-Serine + Hydrogen sulfide <=> L-Cysteine + H2O (R00891, EC 4.2.1.22). Catalysed by cystathionine beta-synthase: PtrM4_072650.
* L-Serine <=> 5,10-Methylenetetrahydromethanopterin. L-Serine + 5,6,7,8-Tetrahydromethanopterin <=> 5,10-Methylenetetrahydromethanopterin + Glycine + H2O (R09099, EC 2.1.2.1). Catalysed by glycine hydroxymethyltransferase: PtrM4_027250, PtrM4_048820.
* UDP-N-acetyl-alpha-D-glucosamine <=> Chitin. UDP-N-acetyl-alpha-D-glucosamine + Chitin <=> UDP + Chitin (R02335, EC 2.4.1.16). Catalysed by chitin synthase: PtrM4_018630 (6338927), PtrM4_058500 (6340524), PtrM4_066870 (6341320), PtrM4_120070 (6343248), PtrM4_120090 (6343249), PtrM4_141240 (6345841), PtrM4_120140 (90957118).
* Chitin <=> N-Acetyl-D-glucosamine. Chitin + H2O <=> N-Acetyl-D-glucosamine + Chitin (R01206, EC 3.2.1.14, 3.2.1.231). Catalysed by chitinase: PtrM4_005750 (6338617), PtrM4_069450 (6341544), PtrM4_118820 (6343146), PtrM4_044380 (6345233), PtrM4_141810 (6345788); exo-chitodextrinase (reducing end): PtrM4_035810 (6347382).
* Chitin <=> Chitobiose. Chitin + H2O <=> Chitobiose + Chitin (R02334, EC 3.2.1.14). Catalysed by chitinase: PtrM4_005750, PtrM4_069450, PtrM4_118820, PtrM4_044380, PtrM4_141810.
* Chitobiose <=> N-Acetyl-D-glucosamine. Chitobiose + H2O <=> 2 N-Acetyl-D-glucosamine (R00022, EC 3.2.1.52). Catalysed by beta-N-acetylhexosaminidase: PtrM4_151170 (6346433); hexosaminidase: PtrM4_047320, PtrM4_084670, PtrM4_001850.
* Uroporphyrinogen I <=> Coproporphyrinogen I. Uroporphyrinogen I <=> Coproporphyrinogen I + 4 CO2 (R04972, EC 4.1.1.37). Catalysed by uroporphyrinogen decarboxylase: PtrM4_138510.
* Heme <=> Cytochrome c. Cytochrome c <=> Apocytochrome c + Heme (R02480, EC 4.4.1.17). Catalysed by cytochrome c heme-lyase: PtrM4_091630 (6342331), PtrM4_148190 (6346698).
* Heme <=> Heme O. Heme + H2O + trans,trans-Farnesyl diphosphate <=> Heme O + Diphosphate (R07411, EC 2.5.1.141). Catalysed by heme o synthase: PtrM4_038660 (6345757).
* Heme O <=> Heme A. Heme O + H2O + 2 Acceptor <=> Heme A + 2 Reduced acceptor (R07412, EC 1.17.99.9). Catalysed by heme a synthase: PtrM4_052130 (6344937).
* L-Proline <=> Hydroxyproline. L-Proline + 2-Oxoglutarate + Oxygen <=> Hydroxyproline + Succinate + CO2 (R01252, EC 1.14.11.2). Catalysed by prolyl 4-hydroxylase: PtrM4_064920 (6341125), PtrM4_102320 (6344297).
* Hydroxyproline <=> L-1-Pyrroline-3-hydroxy-5-carboxylate. Hydroxyproline + NAD+ <=> L-1-Pyrroline-3-hydroxy-5-carboxylate + NADH + H+ (R03291, EC 1.5.1.2). Catalysed by pyrroline-5-carboxylate reductase: PtrM4_130170, PtrM4_108290.
* Hydroxyproline <=> L-1-Pyrroline-3-hydroxy-5-carboxylate. Hydroxyproline + NADP+ <=> L-1-Pyrroline-3-hydroxy-5-carboxylate + NADPH + H+ (R03293, EC 1.5.1.2). Catalysed by pyrroline-5-carboxylate reductase: PtrM4_130170, PtrM4_108290.
* alpha-D-Ribose 1-phosphate <=> D-Ribose 5-phosphate (R01057, EC 5.4.2.2). Catalysed by phosphoglucomutase: PtrM4_023830, PtrM4_146590.
* UMP <=> UTP. UTP + H2O <=> UMP + Diphosphate (R00662, EC 3.6.1.-). Catalysed by nucleoside triphosphate pyrophosphatase: PtrM4_117800.
* UMP <=> Uridine. UMP + H2O <=> Uridine + Orthophosphate (R00963, EC 3.1.3.5). Catalysed by 5'/3'-nucleotidase: PtrM4_035750.
* UMP <=> Uracil. UMP + Diphosphate <=> Uracil + 5-Phospho-alpha-D-ribose 1-diphosphate (R00966, EC 2.4.2.9). Catalysed by uracil phosphoribosyltransferase: PtrM4_013710 (6338870), PtrM4_106820 (6344005).
* UMP <=> Uridine. UTP + Uridine <=> UDP + UMP (R00967). Catalysed by uridine kinase: PtrM4_034210.
* UMP <=> Uridine. GTP + Uridine <=> GDP + UMP (R00968, EC 2.7.1.48). Catalysed by uridine kinase: PtrM4_034210.
* UMP <=> Uridine. ITP + Uridine <=> IDP + UMP (R00970). Catalysed by uridine kinase: PtrM4_034210.
* UMP <=> Uridine. dGTP + Uridine <=> dGDP + UMP (R01880). Catalysed by uridine kinase: PtrM4_034210.
* UMP <=> Uridine. dTTP + Uridine <=> dTDP + UMP (R02097). Catalysed by uridine kinase: PtrM4_034210.
* UMP <=> Uridine. dCTP + Uridine <=> dCDP + UMP (R02327). Catalysed by uridine kinase: PtrM4_034210.
* UMP <=> Uridine. dUTP + Uridine <=> dUDP + UMP (R02332). Catalysed by uridine kinase: PtrM4_034210.
* Riboflavin <=> FMN. FMN + H2O <=> Riboflavin + Orthophosphate (R00548, EC 3.1.3.2). Catalysed by acid phosphatase: PtrM4_111530, PtrM4_040020, PtrM4_128830, PtrM4_075560; low molecular weight phosphotyrosine protein phosphatase: PtrM4_058490.
* Thiamin diphosphate <=> Thiamin triphosphate. Thiamin diphosphate + ADP <=> Thiamin triphosphate + AMP (R11319, EC 2.7.4.3). Catalysed by adenylate kinase: PtrM4_092910, PtrM4_126440.
* 1-Phosphatidyl-D-myo-inositol <=> Inositol 1-phosphate. 1-Phosphatidyl-D-myo-inositol + H2O <=> Inositol 1-phosphate + 1,2-Diacyl-sn-glycerol (R03332, EC 3.1.4.11, 4.6.1.13). Catalysed by 1-phosphatidylinositol phosphodiesterase: PtrM4_008620 (6340021); phosphatidylinositol phospholipase C, delta: PtrM4_109330, PtrM4_085190.
* Inositol 1-phosphate <=> myo-Inositol. Inositol 1-phosphate + H2O <=> myo-Inositol + Orthophosphate (R01185, EC 3.1.3.25). Catalysed by myo-inositol-1(or 4)-monophosphatase: PtrM4_028710, PtrM4_148110, PtrM4_036190.
* myo-Inositol <=> 2,4,6/3,5-Pentahydroxycyclohexanone. myo-Inositol + NAD+ <=> 2,4,6/3,5-Pentahydroxycyclohexanone + NADH + H+ (R01183, EC 1.1.1.18). Catalysed by myo-inositol 2-dehydrogenase / D-chiro-inositol 1-dehydrogenase: PtrM4_101760 (6344354).
* myo-Inositol + CDP-diacylglycerol <=> 1-Phosphatidyl-D-myo-inositol. CDP-diacylglycerol + myo-Inositol <=> CMP + 1-Phosphatidyl-D-myo-inositol (R01802, EC 2.7.8.11). Catalysed by CDP-diacylglycerol--inositol 3-phosphatidyltransferase: PtrM4_077170 (6348680).
* 1-Phosphatidyl-D-myo-inositol <=> 1-Phosphatidyl-1D-myo-inositol 3-phosphate. ATP + 1-Phosphatidyl-D-myo-inositol <=> ADP + 1-Phosphatidyl-1D-myo-inositol 3-phosphate (R03362, EC 2.7.1.137). Catalysed by phosphatidylinositol 3-kinase: PtrM4_127150 (6347775).
* 1-Phosphatidyl-D-myo-inositol <=> 1-Phosphatidyl-1D-myo-inositol 4-phosphate. 1-Phosphatidyl-1D-myo-inositol 4-phosphate + H2O <=> 1-Phosphatidyl-D-myo-inositol + Orthophosphate (R11680, EC 3.1.3.-). Catalysed by phosphatidylinositol 4-phosphatase: PtrM4_043230 (6345342).
* 1-Phosphatidyl-1D-myo-inositol 4-phosphate <=> 1-Phosphatidyl-D-myo-inositol 4,5-bisphosphate. 1-Phosphatidyl-D-myo-inositol 4,5-bisphosphate + H2O <=> 1-Phosphatidyl-1D-myo-inositol 4-phosphate + Orthophosphate (R04404, EC 3.1.3.36). Catalysed by inositol polyphosphate 5-phosphatase INPP5B/F: PtrM4_016090 (90954084); synaptojanin: PtrM4_064150 (90955525).
